# Lipoic acid metabolism - Mycolicibacterium smegmatis INHR1
KEGG pathway msn00785
Organism: Mycolicibacterium smegmatis INHR1 (Prokaryotes > Bacteria > Actinomycetota > Mycolicibacterium)
Derived from the reference map by orthology, which does not show that the pathway is active here.
Class: Metabolism > Metabolism of cofactors and vitamins

Pyruvate oxidation, pyruvate => acetyl-CoA (module M00307, complete in this genome):
1) Pyruvate + Thiamin diphosphate => 2-(alpha-Hydroxyethyl)thiamine diphosphate. Pyruvate + Thiamin diphosphate <=> 2-(alpha-Hydroxyethyl)thiamine diphosphate + CO2 (R00014, EC 1.2.4.1). Catalysed by pyruvate dehydrogenase E1 component: LI99_21430.
2) 2-(alpha-Hydroxyethyl)thiamine diphosphate + Enzyme N6-(lipoyl)lysine <=> [Dihydrolipoyllysine-residue acetyltransferase] S-acetyldihydrolipoyllysine + Thiamin diphosphate (R03270, EC 1.2.4.1). Catalysed by pyruvate dehydrogenase E1 component: LI99_21430.
3) [Dihydrolipoyllysine-residue acetyltransferase] S-acetyldihydrolipoyllysine => Acetyl-CoA + Enzyme N6-(dihydrolipoyl)lysine. Acetyl-CoA + Enzyme N6-(dihydrolipoyl)lysine <=> CoA + [Dihydrolipoyllysine-residue acetyltransferase] S-acetyldihydrolipoyllysine (R02569, EC 2.3.1.12). Catalysed by pyruvate dehydrogenase E2 component (dihydrolipoyllysine-residue acetyltransferase): LI99_21235.
  Alternative to steps 1-3: Pyruvate => Acetyl-CoA. Pyruvate + CoA + NAD+ <=> Acetyl-CoA + CO2 + NADH + H+ (R00209, EC 1.2.1.104). Catalysed by pyruvate dehydrogenase E1 component: LI99_21430; dihydrolipoyl dehydrogenase: LI99_04490; pyruvate dehydrogenase E2 component (dihydrolipoyllysine-residue acetyltransferase): LI99_21235.
4) Enzyme N6-(dihydrolipoyl)lysine <=> Enzyme N6-(lipoyl)lysine. Enzyme N6-(dihydrolipoyl)lysine + NAD+ <=> Enzyme N6-(lipoyl)lysine + NADH + H+ (R07618, EC 1.8.1.4). Catalysed by dihydrolipoyl dehydrogenase: LI99_04490.

Lipoic acid biosynthesis, plants and bacteria, octanoyl-ACP => dihydrolipoyl-E2/H (module M00881, complete in this genome):
1) Octanoyl-[acp] => [Lipoyl-carrier protein E2]-N6-octanoyl-L-lysine. Octanoyl-[acp] + Lipoyl-carrier protein E2 <=> [Lipoyl-carrier protein E2]-N6-octanoyl-L-lysine + Acyl-carrier protein (R12427, EC 2.3.1.181). Catalysed by lipoyl(octanoyl) transferase: LI99_21245.
2) [Lipoyl-carrier protein E2]-N6-octanoyl-L-lysine => Enzyme N6-(dihydrolipoyl)lysine. [Lipoyl-carrier protein E2]-N6-octanoyl-L-lysine + [Fe-S] cluster scaffold protein carrying a [4Fe-4S]2+ cluster + 2 S-Adenosyl-L-methionine + 2 Reduced [2Fe-2S] ferredoxin + 8 H+ <=> Enzyme N6-(dihydrolipoyl)lysine + [Fe-S] cluster scaffold protein + 2 Hydrogen sulfide + 4 Fe2+ + 2 L-Methionine + 2 5'-Deoxyadenosine + 2 Oxidized [2Fe-2S] ferredoxin (R12423, EC 2.8.1.8). Catalysed by lipoyl synthase: LI99_21250.
3) From the substrate of step 1: Octanoyl-[acp] => [Glycine cleavage system H]-N6-octanoyl-L-lysine. Octanoyl-[acp] + Glycine cleavage system H <=> [Glycine cleavage system H]-N6-octanoyl-L-lysine + Acyl-carrier protein (R12428, EC 2.3.1.181). Catalysed by lipoyl(octanoyl) transferase: LI99_21245.
4) [Glycine cleavage system H]-N6-octanoyl-L-lysine => Dihydrolipoylprotein. [Glycine cleavage system H]-N6-octanoyl-L-lysine + [Fe-S] cluster scaffold protein carrying a [4Fe-4S]2+ cluster + 2 S-Adenosyl-L-methionine + 2 Reduced [2Fe-2S] ferredoxin + 8 H+ <=> Dihydrolipoylprotein + [Fe-S] cluster scaffold protein + 2 Hydrogen sulfide + 4 Fe2+ + 2 L-Methionine + 2 5'-Deoxyadenosine + 2 Oxidized [2Fe-2S] ferredoxin (R12424, EC 2.8.1.8). Catalysed by lipoyl synthase: LI99_21250.

Glycine cleavage system (module M00621, complete in this genome):
1) Glycine + Lipoylprotein <=> [Protein]-S8-aminomethyldihydrolipoyllysine + CO2 (R03425, EC 1.4.4.2). Catalysed by glycine cleavage system P protein (glycine dehydrogenase): LI99_18115.
2) [Protein]-S8-aminomethyldihydrolipoyllysine + Tetrahydrofolate <=> Dihydrolipoylprotein + 5,10-Methylenetetrahydrofolate + Ammonia (R04125, EC 2.1.2.10). Catalysed by glycine cleavage system T protein (aminomethyltransferase): LI99_21210.
3) Dihydrolipoylprotein <=> Lipoylprotein. Dihydrolipoylprotein + NAD+ <=> Lipoylprotein + NADH + H+ (R03815, EC 1.8.1.4). Catalysed by dihydrolipoyl dehydrogenase: LI99_04490.
4) From the substrate of step 2: Glycine + Tetrahydrofolate => Ammonia + 5,10-Methylenetetrahydrofolate. Glycine + Tetrahydrofolate + NAD+ <=> 5,10-Methylenetetrahydrofolate + Ammonia + CO2 + NADH + H+ (R01221, EC 1.4.1.27). Catalysed by glycine cleavage system P protein (glycine dehydrogenase): LI99_18115; dihydrolipoyl dehydrogenase: LI99_04490; glycine cleavage system T protein (aminomethyltransferase): LI99_21210; glycine cleavage system H protein: LI99_18145.

Further reactions:
  Links Enzyme N6-(dihydrolipoyl)lysine + 2-Methylpropanoyl-CoA and [Dihydrolipoyllysine-residue (2-methylpropanoyl)transferase] S-(2-methylpropanoyl)dihydrolipoyllysine. 2-Methylpropanoyl-CoA + Enzyme N6-(dihydrolipoyl)lysine <=> CoA + [Dihydrolipoyllysine-residue (2-methylpropanoyl)transferase] S-(2-methylpropanoyl)dihydrolipoyllysine (R02662, EC 2.3.1.168). Catalysed by 2-oxoisovalerate dehydrogenase E2 component (dihydrolipoyl transacylase): LI99_23295.
  Links Enzyme N6-(dihydrolipoyl)lysine + (S)-2-Methylbutanoyl-CoA and [Dihydrolipoyllysine-residue (2-methylpropanoyl)transferase] S-(2-methylbutanoyl)dihydrolipoyllysine. (S)-2-Methylbutanoyl-CoA + Enzyme N6-(dihydrolipoyl)lysine <=> CoA + [Dihydrolipoyllysine-residue (2-methylpropanoyl)transferase] S-(2-methylbutanoyl)dihydrolipoyllysine (R03174, EC 2.3.1.168). Catalysed by 2-oxoisovalerate dehydrogenase E2 component (dihydrolipoyl transacylase): LI99_23295.
  Links Enzyme N6-(dihydrolipoyl)lysine + 3-Methylbutanoyl-CoA and [Dihydrolipoyllysine-residue (2-methylpropanoyl)transferase] S-(3-methylbutanoyl)dihydrolipoyllysine. 3-Methylbutanoyl-CoA + Enzyme N6-(dihydrolipoyl)lysine <=> CoA + [Dihydrolipoyllysine-residue (2-methylpropanoyl)transferase] S-(3-methylbutanoyl)dihydrolipoyllysine (R04097, EC 2.3.1.168). Catalysed by 2-oxoisovalerate dehydrogenase E2 component (dihydrolipoyl transacylase): LI99_23295.
  2-Oxoglutarate + Thiamin diphosphate => 3-Carboxy-1-hydroxypropyl-ThPP. 2-Oxoglutarate + Thiamin diphosphate <=> 3-Carboxy-1-hydroxypropyl-ThPP + CO2 (R00621, EC 1.2.4.2). Catalysed by multifunctional 2-oxoglutarate metabolism enzyme: kgd (LI99_24975).
  3-Carboxy-1-hydroxypropyl-ThPP + Enzyme N6-(lipoyl)lysine <=> [Dihydrolipoyllysine-residue succinyltransferase] S-succinyldihydrolipoyllysine + Thiamin diphosphate (R03316, EC 1.2.4.2). Catalysed by multifunctional 2-oxoglutarate metabolism enzyme: kgd.
  Links Thiamin diphosphate + 3-Methyl-2-oxobutanoic acid and 2-Methyl-1-hydroxypropyl-ThPP. 3-Methyl-2-oxobutanoic acid + Thiamin diphosphate <=> 2-Methyl-1-hydroxypropyl-ThPP + CO2 (R07599, EC 1.2.4.4). Catalysed by 2-oxoisovalerate dehydrogenase E1 component subunit alpha: LI99_23305; 2-oxoisovalerate dehydrogenase E1 component subunit beta: LI99_23300; 2-oxoisovalerate dehydrogenase E1 component: LI99_12280.
  Links 2-Methyl-1-hydroxypropyl-ThPP + Enzyme N6-(lipoyl)lysine and Thiamin diphosphate + [Dihydrolipoyllysine-residue (2-methylpropanoyl)transferase] S-(2-methylpropanoyl)dihydrolipoyllysine. 2-Methyl-1-hydroxypropyl-ThPP + Enzyme N6-(lipoyl)lysine <=> [Dihydrolipoyllysine-residue (2-methylpropanoyl)transferase] S-(2-methylpropanoyl)dihydrolipoyllysine + Thiamin diphosphate (R07600, EC 1.2.4.4). Catalysed by 2-oxoisovalerate dehydrogenase E1 component subunit alpha: LI99_23305; 2-oxoisovalerate dehydrogenase E1 component subunit beta: LI99_23300; 2-oxoisovalerate dehydrogenase E1 component: LI99_12280.
  Links Thiamin diphosphate + 4-Methyl-2-oxopentanoate and 3-Methyl-1-hydroxybutyl-ThPP. 4-Methyl-2-oxopentanoate + Thiamin diphosphate <=> 3-Methyl-1-hydroxybutyl-ThPP + CO2 (R07601, EC 1.2.4.4). Catalysed by 2-oxoisovalerate dehydrogenase E1 component subunit alpha: LI99_23305; 2-oxoisovalerate dehydrogenase E1 component subunit beta: LI99_23300; 2-oxoisovalerate dehydrogenase E1 component: LI99_12280.
  Links 3-Methyl-1-hydroxybutyl-ThPP + Enzyme N6-(lipoyl)lysine and Thiamin diphosphate + [Dihydrolipoyllysine-residue (2-methylpropanoyl)transferase] S-(3-methylbutanoyl)dihydrolipoyllysine. 3-Methyl-1-hydroxybutyl-ThPP + Enzyme N6-(lipoyl)lysine <=> [Dihydrolipoyllysine-residue (2-methylpropanoyl)transferase] S-(3-methylbutanoyl)dihydrolipoyllysine + Thiamin diphosphate (R07602, EC 1.2.4.4). Catalysed by 2-oxoisovalerate dehydrogenase E1 component subunit alpha: LI99_23305; 2-oxoisovalerate dehydrogenase E1 component subunit beta: LI99_23300; 2-oxoisovalerate dehydrogenase E1 component: LI99_12280.
  Links Thiamin diphosphate + (S)-3-Methyl-2-oxopentanoic acid and 2-Methyl-1-hydroxybutyl-ThPP. (S)-3-Methyl-2-oxopentanoic acid + Thiamin diphosphate <=> 2-Methyl-1-hydroxybutyl-ThPP + CO2 (R07603, EC 1.2.4.4). Catalysed by 2-oxoisovalerate dehydrogenase E1 component subunit alpha: LI99_23305; 2-oxoisovalerate dehydrogenase E1 component subunit beta: LI99_23300; 2-oxoisovalerate dehydrogenase E1 component: LI99_12280.
  Links 2-Methyl-1-hydroxybutyl-ThPP + Enzyme N6-(lipoyl)lysine and Thiamin diphosphate + [Dihydrolipoyllysine-residue (2-methylpropanoyl)transferase] S-(2-methylbutanoyl)dihydrolipoyllysine. 2-Methyl-1-hydroxybutyl-ThPP + Enzyme N6-(lipoyl)lysine <=> [Dihydrolipoyllysine-residue (2-methylpropanoyl)transferase] S-(2-methylbutanoyl)dihydrolipoyllysine + Thiamin diphosphate (R07604, EC 1.2.4.4). Catalysed by 2-oxoisovalerate dehydrogenase E1 component subunit alpha: LI99_23305; 2-oxoisovalerate dehydrogenase E1 component subunit beta: LI99_23300; 2-oxoisovalerate dehydrogenase E1 component: LI99_12280.
  [Dihydrolipoyllysine-residue succinyltransferase] S-succinyldihydrolipoyllysine => Succinyl-CoA + Enzyme N6-(dihydrolipoyl)lysine. Succinyl-CoA + Enzyme N6-(dihydrolipoyl)lysine <=> CoA + [Dihydrolipoyllysine-residue succinyltransferase] S-succinyldihydrolipoyllysine (R02570, EC 2.3.1.61). Catalysed by multifunctional 2-oxoglutarate metabolism enzyme: kgd.

Modules complete in this genome:
  Glycine cleavage system (M00621)
  Pyruvate oxidation, pyruvate => acetyl-CoA (M00307)
  Lipoic acid biosynthesis, plants and bacteria, octanoyl-ACP => dihydrolipoyl-E2/H (M00881)
